2775506928_genes (wtscott31/megasphaera-mjr8396c-gem): ethanol degradation I
Organism: Megasphaera sp. MJR8396C
20 reactions and 6 genes.

1. Ethanol:NAD+ oxidoreductase (rxn00543_c0), EC 1.1.1.1
   NAD + Ethanol <=> H+ + NADH + Acetaldehyde  (cytosol)
   Genes: 2776383206

2. acetaldehyde:NAD+ oxidoreductase (CoA-acetylating) (rxn00171_c0), EC 1.2.1.10
   NAD + CoA + Acetaldehyde <=> H+ + NADH + Acetyl-CoA  (cytosol)
   Genes: 2776381499

3. Glycerol:NAD+ oxidoreductase (rxn00763_c0), EC 1.1.1.21
   NAD + Glycerol <=> H+ + NADH + D-Glyceraldehyde  (cytosol)
   Genes: 2776381394 or 2776381395 or 2776382137 or 2776383206 or 2776383433

4. butanal:NAD+ oxidoreductase (CoA-acylating) (rxn00869_c0), EC 1.2.1.10
   NAD + CoA + Butanal <=> H+ + NADH + Butyryl-CoA  (cytosol)
   Genes: 2776381499

5. Retinol:NAD+ oxidoreductase (rxn01530_c0), EC 1.1.1.1
   NAD + Retinol <=> H+ + NADH + Retinal  (cytosol)
   Genes: 2776383206

6. (R)-Mevalonate:NAD+ oxidoreductase (rxn01608_c0), EC 1.1.1.1
   NADH + Mevaldate => NAD + Mevalonic acid  (cytosol)
   Genes: 2776383206

7. Propane-1,3-diol:NAD+ 1-oxidoreductase (rxn01710_c0), EC 1.1.1.1
   H+ + NADH + Propanal <=> NAD + Optal  (cytosol)
   Genes: 2776383206

8. Phenylethylalcohol:NAD+ oxidoreductase (rxn01902_c0), EC 1.1.1.1
   NAD + 2-phenylethanol <=> H+ + NADH + alpha-Tolualdehyde  (cytosol)
   Genes: 2776383206

9. 4-Hydroxyphenylethanol:NAD+ oxidoreductase (rxn02996_c0), EC 1.1.1.1
   NAD + Tyrosol <=> H+ + NADH + 4-Hydroxyphenylacetaldehyde  (cytosol)
   Genes: 2776383206

10. rxn03282 (rxn03282_c0), EC 1.1.1.1
   NAD + 5beta-Cholestane-3alpha,7alpha,26-triol <=> H+ + NADH + 3alpha,7alpha-Dihydroxy-5beta-cholestan-26-al  (cytosol)
   Genes: 2776383206

11. 3,4-Dihydroxyphenylethyleneglycol:NAD+ oxidoreductase (rxn03333_c0), EC 1.1.1.1
   NAD + 3,4-Dihydroxyphenylethyleneglycol <=> H+ + NADH + 3,4-Dihydroxymandelaldehyde  (cytosol)
   Genes: 2776383206

12. 3-Methylbutanol:NAD(P) oxidoreductase (rxn03955_c0), EC 1.1.1.1
   NAD + Isoamyl alcohol <=> H+ + NADH + 3-Methylbutanal  (cytosol)
   Genes: 2776383206

13. 1-hydroxymethylnaphthalene:NAD+ oxidoreductase (rxn04726_c0), EC 1.1.1.1
   NAD + 1-Naphthalenemethanol <=> H+ + NADH + 1-Naphthaldehyde  (cytosol)
   Genes: 2776383206

14. (2-naphthyl)methanol:NAD+ oxidoreductase (rxn04736_c0), EC 1.1.1.1
   NAD + (2-Naphthyl)methanol <=> H+ + NADH + 2-Naphthaldehyde  (cytosol)
   Genes: 2776383206

15. Trichloroethanol:NAD+ oxidoreductase (rxn04908_c0), EC 1.1.1.1
   H+ + NADH + Chloral hydrate => H2O + NAD + Trichloroethanol  (cytosol)
   Genes: 2776383206

16. alcophosphamide:NAD+ oxidoreductase (rxn11809_c0), EC 1.1.1.1
   H+ + NADH + Aldophosphamide <=> NAD + Alcophosphamide  (cytosol)
   Genes: 2776383206

17. 2-phenyl-1,3-propanediol monocarbamate:NAD+ oxidoreductase (rxn11834_c0), EC 1.1.1.1
   NAD + 2-Phenyl-1,3-propanediol monocarbamate <=> H+ + NADH + 3-Carbamoyl-2-phenylpropionaldehyde  (cytosol)
   Genes: 2776383206

18. 4-hydroxy-5-phenyltetrahydro-1,3-oxazin-2-one:NAD+ oxidoreductase (rxn11838_c0), EC 1.1.1.1
   NAD + 4-Hydroxy-5-phenyltetrahydro-1,3-oxazin-2-one <=> H+ + NADH + 5-Phenyl-1,3-oxazinane-2,4-dione  (cytosol)
   Genes: 2776383206

19. trans-3-Chloro-2-propene-1-ol:NAD+ oxidoreductase (rxn14054_c0), EC 1.1.1.1
   NAD + trans-3-Chloro-2-propene-1-ol <=> H+ + NADH + 3-Chloroallyl aldehyde  (cytosol)
   Genes: 2776383206

20. cis-3-Chloro-2-propene-1-ol:NAD+ oxidoreductase (rxn14089_c0), EC 1.1.1.1
   NAD + cis-3-Chloro-2-propene-1-ol <=> H+ + NADH + cis-3-Chloroallyl aldehyde  (cytosol)
   Genes: 2776383206

Genes: 2776381499, 2776383206, 2776381394, 2776381395, 2776382137, 2776383433